Propanoate metabolism in Prochlorococcus marinus subsp. pastoris str. CCMP1986
Subsystem of KBase model GCF_000011465.1, a genome-scale metabolic model of Prochlorococcus marinus subsp. pastoris str. CCMP1986. It holds 3 reactions and 1 gene.
The model file names no subsystems; reactions are grouped by the subsystem or pathway that their identifiers have in BiGG, VMH, KEGG or MetaCyc, so a group may be only a fragment of its pathway.

reaction | equation | compartment | EC | gene rule | PMID
rxn00986_c0: ATP:propanoate adenylyltransferase | PPi + Propionyladenylate -> ATP + Propionate | cytosol | 6.2.1.1, 6.2.1.17 | TX50_RS03290 | -
rxn00669_c0: Propanoate:CoA ligase (ADP-forming) | ATP + CoA + Propionate <-> ADP + Phosphate + Propionyl-CoA | cytosol | 6.2.1.13 | TX50_RS03290 | -
rxn00675_c0: Propionyladenylate:CoA propionyltransferase | CoA + Propionyladenylate -> AMP + H+ + Propionyl-CoA | cytosol | 6.2.1.1, 6.2.1.17 | TX50_RS03290 | -